Phenylalanine, tyrosine and tryptophan biosynthesis in an organism or community that the file does not name
Subsystem of gimme_rna_output (diCenzo-GC/Tn-Core), a genome-scale metabolic model of an organism or community that the file does not name. It holds 18 reactions and 17 genes.
The model file names no subsystems; reactions are grouped by the subsystem or pathway that their identifiers have in BiGG, VMH, KEGG or MetaCyc, so a group may be only a fragment of its pathway.

- H2O + Phosphoenolpyruvate + D-Erythrose4-phosphate => H+ + Phosphate + DAHP in the cytosol. Phosphoenolpyruvate:D-erythrose-4-phosphate (EC 2.5.1.54, 4.1.2.15), encoded by smc00155. PROTEIN_ASSOCIATION:aroF;KEGG_RID:R01826;PROTEIN_CLASS:2.5.1.54
- DAHP => H+ + Phosphate + 5-Dehydroquinate in the cytosol. 2-Dehydro-3-deoxy-D-arabino-heptonate 7-phosphate phosphate-lyase (EC 4.2.3.4), encoded by smc00696. PROTEIN_ASSOCIATION:aroB;KEGG_RID:R03083;PROTEIN_CLASS:4.6.1.3
- 5-Dehydroquinate => H2O + 3-Dehydroshikimate in the cytosol. 3-Dehydroquinate hydro-lyase (EC 4.2.1.10), encoded by smc01343. PROTEIN_ASSOCIATION:aroQ;KEGG_RID:R03084;PROTEIN_CLASS:4.2.1.10
- ATP + Shikimate => ADP + 3-phosphoshikimate in the cytosol. ATP:shikimate 3-phosphotransferase (EC 2.7.1.71), encoded by smc00695. PROTEIN_ASSOCIATION:aroK;KEGG_RID:R02412;PROTEIN_CLASS:2.7.1.71
- Phosphoenolpyruvate + 3-phosphoshikimate => H+ + Phosphate + 5-O--1-Carboxyvinyl-3-phosphoshikimate in the cytosol. Phosphoenolpyruvate:3-phosphoshikimate (EC 2.5.1.19), encoded by smc00333. PROTEIN_ASSOCIATION:aroA;KEGG_RID:R03460;PROTEIN_CLASS:2.5.1.19
- 5-O--1-Carboxyvinyl-3-phosphoshikimate => H+ + Phosphate + Chorismate in the cytosol. 5-O-(1-Carboxyvinyl)-3-phosphoshikimate phosphate-lyase (EC 4.2.3.5), encoded by smc00007. PROTEIN_ASSOCIATION:aroC;KEGG_RID:R01714;PROTEIN_CLASS:4.2.3.5
- NH3 + Chorismate => H+ + H2O + Pyruvate + Anthranilate in the cytosol. Chorismate pyruvate-lyase (amino-accepting) (EC 4.1.3.27), encoded by smc02725 and smc02725. PROTEIN_ASSOCIATION:(trpE and trpE);KEGG_RID:R00985;PROTEIN_CLASS:4.1.3.27
- PRPP + Anthranilate => PPi + N-5-phosphoribosyl-anthranilate in the cytosol. N-(5-Phospho-D-ribosyl)anthranilate:pyrophosphate (EC 2.4.2.18), encoded by smc00235. PROTEIN_ASSOCIATION:trpD;KEGG_RID:R01073;PROTEIN_CLASS:2.4.2.18
- N-5-phosphoribosyl-anthranilate => 1-(2-carboxyphenylamino)-1-deoxyribulose 5-phosphate in the cytosol. N-(5-Phospho-beta-D-ribosyl)anthranilate ketol-isomerase (EC 5.3.1.24), encoded by smc02767. PROTEIN_ASSOCIATION:trpF;KEGG_RID:R03509;PROTEIN_CLASS:5.3.1.24
- H+ + 1-(2-carboxyphenylamino)-1-deoxyribulose 5-phosphate => CO2 + H2O + Indoleglycerol phosphate in the cytosol. 1-(2-Carboxyphenylamino)-1-deoxy-D-ribulose-5-phosphate (EC 4.1.1.48), encoded by smc00236. PROTEIN_ASSOCIATION:trpC;KEGG_RID:R03508;PROTEIN_CLASS:4.1.1.48
- Indoleglycerol phosphate => Glyceraldehyde3-phosphate + indol in the cytosol. (1S,2R)-1-C-(indol-3-yl)glycerol 3-phosphate (EC 4.1.2.8, 4.2.1.20), encoded by smc02765 and smc02766. PROTEIN_ASSOCIATION:(trpA and trpB);KEGG_RID:R02340;PROTEIN_CLASS:4.2.1.20
- L-Serine + indol => H2O + L-Tryptophan in the cytosol. L-Serine hydro-lyase (adding indoleglycerol-phosphate) (EC 4.2.1.122, 4.2.1.20), encoded by smc02765 and smc02766. PROTEIN_ASSOCIATION:(trpA and trpB);KEGG_RID:R00674;PROTEIN_CLASS:4.2.1.20
- L-Glutamine + Chorismate => H+ + L-Glutamate + Pyruvate + Anthranilate in the cytosol. Chorismate pyruvate-lyase (amino-accepting) (EC 4.1.3.27), encoded by smc02725 and smc02725. PROTEIN_ASSOCIATION:(trpE and trpE);KEGG_RID:R00986;PROTEIN_CLASS:4.1.3.27
- Chorismate => Prephenate in the cytosol. Chorismate pyruvatemutase (EC 5.4.99.5), encoded by smc03858. PROTEIN_ASSOCIATION:pheAa;KEGG_RID:R01715;PROTEIN_CLASS:5.4.99.5
- H+ + Prephenate => CO2 + H2O + Phenylpyruvate in the cytosol. Prephenate hydro-lyase (decarboxylating) (EC 4.2.1.51, 4.2.1.91), encoded by smc02899. PROTEIN_ASSOCIATION:pheA;KEGG_RID:R01373;PROTEIN_CLASS:4.2.1.91
- NADP + Prephenate => CO2 + NADPH + p-hydroxyphenylpyruvate in the cytosol. Prephenate:NADP+ oxidoreductase(decarboxylating) (EC 1.3.1.13), encoded by smc00711. PROTEIN_ASSOCIATION:tyrC;KEGG_RID:R01730;PROTEIN_CLASS:1.3.1.43
- NAD + Prephenate => CO2 + NADH + p-hydroxyphenylpyruvate in the cytosol. Prephenate:NAD+ oxidoreductase(decarboxylating) (EC 1.3.1.12), encoded by smc00711. PROTEIN_ASSOCIATION:tyrC;KEGG_RID:R01728;PROTEIN_CLASS:1.3.1.52
- NADP + Shikimate => H+ + NADPH + 3-Dehydroshikimate in the cytosol. Shikimate:NADP+ 5-oxidoreductase (EC 1.1.1.25, 1.1.1.282), encoded by smc02791 or smb20037. PROTEIN_ASSOCIATION:(aroE1 or aroE2);KEGG_RID:R02413;PROTEIN_CLASS:1.1.1.25